Pathway: Metabolic pathways - Thermococcus aciditolerans (part 3 of 3)
KEGG pathway them01100
Organism: Thermococcus aciditolerans (Prokaryotes > Archaea > Methanobacteriota > Thermococcus)
The steps and any description are KEGG's general ones. This genome's genes are matched to them by orthology.

## Further reactions
- 3-Oxopropanoate <=> beta-Alanine. beta-Alanine + 2-Oxoglutarate <=> 3-Oxopropanoate + L-Glutamate (R00908, EC 2.6.1.19). Catalysed by 4-aminobutyrate aminotransferase: FPV09_03690, FPV09_08705.
- L-Glutamate <=> L-Glutamine. L-Glutamine + H2O <=> L-Glutamate + Ammonia (R00256, EC 3.5.1.2). Catalysed by phosphoribosylformylglycinamidine synthase subunit PurQ / glutaminase: purQ.
- 2-Oxoglutarate <=> L-Glutamate. 2 L-Glutamate + NADP+ <=> L-Glutamine + 2-Oxoglutarate + NADPH + H+ (R00114, EC 1.4.1.13). Catalysed by glutamate synthase (NADPH) small chain: FPV09_03275, gltA.
- L-Glutamate <=> (S)-1-Pyrroline-5-carboxylate. (S)-1-Pyrroline-5-carboxylate + NAD+ + 2 H2O <=> L-Glutamate + NADH + H+ (R00707, EC 1.2.1.88). Catalysed by 1-pyrroline-5-carboxylate dehydrogenase: pruA.
- 2-Oxoglutarate <=> L-Glutamate. L-Glutamate + NAD+ + H2O <=> 2-Oxoglutarate + Ammonia + NADH + H+ (R00243, EC 1.4.1.3). Catalysed by glutamate dehydrogenase (NAD(P)+): FPV09_05825.
- (4R)-4-Hydroxy-2-oxoglutarate <=> L-erythro-4-Hydroxyglutamate. L-erythro-4-Hydroxyglutamate + 2-Oxoglutarate <=> (4R)-4-Hydroxy-2-oxoglutarate + L-Glutamate (R05052, EC 2.6.1.1). Catalysed by aspartate aminotransferase: FPV09_11205.
- L-erythro-4-Hydroxyglutamate <=> L-1-Pyrroline-3-hydroxy-5-carboxylate. L-1-Pyrroline-3-hydroxy-5-carboxylate + NAD+ + 2 H2O <=> L-erythro-4-Hydroxyglutamate + NADH + H+ (R04444, EC 1.2.1.88). Catalysed by 1-pyrroline-5-carboxylate dehydrogenase: pruA.
- L-erythro-4-Hydroxyglutamate <=> L-1-Pyrroline-3-hydroxy-5-carboxylate. L-1-Pyrroline-3-hydroxy-5-carboxylate + NADP+ + 2 H2O <=> L-erythro-4-Hydroxyglutamate + NADPH + H+ (R04445, EC 1.2.1.88). Catalysed by 1-pyrroline-5-carboxylate dehydrogenase: pruA.
- L-erythro-4-Hydroxyglutamate <=> L-4-Hydroxyglutamate semialdehyde. L-erythro-4-Hydroxyglutamate + NADH + H+ <=> L-4-Hydroxyglutamate semialdehyde + NAD+ + H2O (R05051, EC 1.2.1.88). Catalysed by 1-pyrroline-5-carboxylate dehydrogenase: pruA.
- Glycine <=> L-2-Amino-3-oxobutanoic acid. Acetyl-CoA + Glycine <=> CoA + L-2-Amino-3-oxobutanoic acid (R00371, EC 2.3.1.29). Catalysed by glycine C-acetyltransferase: FPV09_10185.
- L-Threonine <=> L-2-Amino-3-oxobutanoic acid. L-Threonine + NAD+ <=> L-2-Amino-3-oxobutanoic acid + NADH + H+ (R01465, EC 1.1.1.103). Catalysed by threonine 3-dehydrogenase: tdh (FPV09_04170).
- Ammonia <=> Hydroxylamine. Ammonia + NAD+ + H2O <=> Hydroxylamine + NADH + H+ (R00143, EC 1.7.99.1). Catalysed by hydroxylamine reductase: hcp (FPV09_03715).
- Ammonia <=> Carbamoyl phosphate. ATP + Ammonia + HCO3- <=> ADP + Carbamoyl phosphate + H2O (R00150, EC 2.7.2.2). Catalysed by carbamate kinase: arcC (FPV09_09560).
- L-Aspartate <=> D-Aspartate (R00491, EC 5.1.1.13). Catalysed by aspartate racemase: FPV09_02125, FPV09_02210.
- Acetate <=> Acetyl-CoA. ATP + Acetate + CoA <=> ADP + Acetyl-CoA + Orthophosphate (R00229, EC 6.2.1.13). Catalysed by acetate---CoA ligase (ADP-forming) subunit alpha: FPV09_00395, FPV09_09000, FPV09_10925, FPV09_11750; acetate---CoA ligase (ADP-forming) subunit beta: FPV09_00390, FPV09_04625.
- alpha-D-Ribose 1,2-cyclic phosphate 5-phosphate <=> D-Ribose 1,5-bisphosphate. alpha-D-Ribose 1,2-cyclic phosphate 5-phosphate + H2O <=> D-Ribose 1,5-bisphosphate (R10205, EC 3.1.4.55). Catalysed by phosphoribosyl 1,2-cyclic phosphate phosphodiesterase: FPV09_11260.
- Acetyl phosphate <=> Acetate. Acetyl phosphate + H2O <=> Acetate + Orthophosphate (R00317, EC 3.6.1.7). Catalysed by acylphosphatase: FPV09_09665.
- Pyruvate <=> Acetyl-CoA. Pyruvate + CoA + NAD+ <=> Acetyl-CoA + CO2 + NADH + H+ (R00209, EC 1.2.1.104). Catalysed by pyruvate dehydrogenase E2 component (dihydrolipoyllysine-residue acetyltransferase): FPV09_07980.
- Pyruvate <=> L-Cysteine. L-Cysteine + H2O <=> Hydrogen sulfide + Pyruvate + Ammonia (R00782, EC 4.4.1.1). Catalysed by cystathionine gamma-lyase: FPV09_02435.
- L-Cystine <=> Thiocysteine. L-Cystine + H2O <=> Pyruvate + Ammonia + Thiocysteine (R02408, EC 4.4.1.1). Catalysed by cystathionine gamma-lyase: FPV09_02435.
- L-Cysteate <=> 3-Sulfopyruvate. L-Cysteate + 2-Oxoglutarate <=> 3-Sulfopyruvate + L-Glutamate (R02433, EC 2.6.1.1). Catalysed by aspartate aminotransferase: FPV09_11205.
- 3-Sulfinylpyruvate <=> 3-Sulfino-L-alanine. 3-Sulfino-L-alanine + 2-Oxoglutarate <=> 3-Sulfinylpyruvate + L-Glutamate (R02619, EC 2.6.1.1). Catalysed by aspartate aminotransferase: FPV09_11205.
- Mercaptopyruvate <=> L-Cysteine. L-Cysteine + 2-Oxoglutarate <=> Mercaptopyruvate + Glutamate (R00896, EC 2.6.1.1). Catalysed by aspartate aminotransferase: FPV09_11205.
- Phosphoenolpyruvate <=> Pyruvate. Nucleoside triphosphate + Pyruvate <=> NDP + Phosphoenolpyruvate (R02320, EC 2.7.1.40). Catalysed by pyruvate kinase: pyk.
- Oxaloacetate <=> L-Aspartate. L-Aspartate + H2O + Oxygen <=> Oxaloacetate + Ammonia + Hydrogen peroxide (R00357, EC 1.4.3.16). Catalysed by L-aspartate oxidase: FPV09_07245.
- Oxaloacetate <=> Pyruvate. Oxaloacetate + 2 Sodium cation <=> Pyruvate + CO2 + 2 Sodium cation (R12212, EC 7.2.4.2). Catalysed by carboxybiotin decarboxylase: FPV09_06655.
- Glyoxylate <=> Glycolate. Glycolate + NAD+ <=> Glyoxylate + NADH + H+ (R00717, EC 1.1.1.26). Catalysed by glyoxylate reductase: FPV09_00490, FPV09_03145.
- D-Glutamate <=> D-Glutamine. D-Glutamine + H2O <=> D-Glutamate + Ammonia (R01579, EC 3.5.1.2). Catalysed by phosphoribosylformylglycinamidine synthase subunit PurQ / glutaminase: purQ.
- 5'-Methylthioadenosine <=> 5'-S-Methyl-5'-thioinosine. 5'-Methylthioadenosine + H2O <=> 5'-S-Methyl-5'-thioinosine + Ammonia (R09660, EC 3.5.4.31). Catalysed by 5-methylthioadenosine/S-adenosylhomocysteine deaminase: FPV09_01195, FPV09_08940.
- Mandelonitrile <=> Prunasin. Prunasin + H2O <=> Mandelonitrile + D-Glucose (R02558, EC 3.2.1.21). Catalysed by beta-glucosidase: FPV09_10735.
- Prunasin <=> Amygdalin. Prunasin + D-Glucose <=> Amygdalin + H2O (R02985, EC 3.2.1.21). Catalysed by beta-glucosidase: FPV09_10735.
- Quercetin <=> Isoquercitrin. Isoquercitrin + H2O <=> Quercetin + beta-D-Glucose (R13065, EC 3.2.1.21). Catalysed by beta-glucosidase: FPV09_10735.
- GDP <=> GTP. GTP + Pyruvate <=> GDP + Phosphoenolpyruvate (R00430, EC 2.7.1.40). Catalysed by pyruvate kinase: pyk.
- GTP <=> 3',5'-Cyclic GMP. GTP <=> 3',5'-Cyclic GMP + Diphosphate (R00434, EC 4.6.1.1). Catalysed by adenylate cyclase, class 2: cyaB (FPV09_02100), cyaB (FPV09_04350).
- Xanthosine 5'-phosphate <=> Xanthosine. Xanthosine 5'-phosphate + H2O <=> Xanthosine + Orthophosphate (R02719, EC 3.1.3.5). Catalysed by 5'/3'-nucleotidase: surE.
- dGTP <=> dGMP. dGTP + H2O <=> dGMP + Diphosphate (R01855, EC 3.6.1.-). Catalysed by XTP/dITP diphosphohydrolase: FPV09_08755.
- Deoxyguanosine <=> dGMP. dGMP + H2O <=> Deoxyguanosine + Orthophosphate (R01968, EC 3.1.3.5). Catalysed by 5'/3'-nucleotidase: surE.
- GTP <=> 7,8-Dihydroneopterin 2',3'-cyclic phosphate. GTP + H2O <=> 7,8-Dihydroneopterin 2',3'-cyclic phosphate + Formate + Diphosphate (R10348, EC 3.5.4.39). Catalysed by GTP cyclohydrolase IV: FPV09_00845.
- Dihydroneopterin phosphate <=> 6-(Hydroxymethyl)-7,8-dihydropterin. Dihydroneopterin phosphate <=> 6-(Hydroxymethyl)-7,8-dihydropterin + Glycolaldehyde phosphate (R11718, EC 4.1.2.59). Catalysed by dihydroneopterin phosphate aldolase: FPV09_03090.
- GTP <=> dGTP. GTP + Formate <=> dGTP + CO2 + H2O (R11633, EC 1.1.98.6). Catalysed by ribonucleoside-triphosphate reductase (formate): FPV09_07345.
- Adenylyl sulfate <=> P1,P4-Bis(5'-adenosyl)tetraphosphate. Adenylyl sulfate + ATP <=> Sulfate + P1,P4-Bis(5'-adenosyl)tetraphosphate (R01618, EC 2.7.7.53). Catalysed by ATP adenylyltransferase: FPV09_03930, FPV09_06725.
- P1,P4-Bis(5'-adenosyl)tetraphosphate <=> ADP. ADP + ATP <=> Orthophosphate + P1,P4-Bis(5'-adenosyl)tetraphosphate (R00126, EC 2.7.7.53). Catalysed by ATP adenylyltransferase: FPV09_03930, FPV09_06725.
- ATP <=> 3',5'-Cyclic AMP. ATP <=> 3',5'-Cyclic AMP + Diphosphate (R00089, EC 4.6.1.1). Catalysed by adenylate cyclase, class 2: cyaB.
- dATP <=> dADP. dATP + Pyruvate <=> dADP + Phosphoenolpyruvate (R01138, EC 2.7.1.40). Catalysed by pyruvate kinase: pyk.
- dADP <=> dAMP. ATP + dAMP <=> ADP + dADP (R01547, EC 2.7.4.3). Catalysed by adenylate kinase: FPV09_01080, FPV09_05815, FPV09_06370; adenylate kinase: FPV09_03185.
- dAMP <=> Deoxyadenosine. dAMP + H2O <=> Deoxyadenosine + Orthophosphate (R02088, EC 3.1.3.5). Catalysed by 5'/3'-nucleotidase: surE.
- ATP <=> dATP. ATP + Formate <=> dATP + CO2 + H2O (R11634, EC 1.1.98.6). Catalysed by ribonucleoside-triphosphate reductase (formate): FPV09_07345.
- Hydrogen sulfide <=> Sulfur. Hydrogen sulfide + NAD+ <=> Sulfur + NADH + H+ (R10419, EC 1.8.1.18). Catalysed by CoA-dependent NAD(P)H sulfur oxidoreductase: cdr (FPV09_05465).
- Hydrogen sulfide <=> Sulfur. Hydrogen sulfide + NADP+ <=> Sulfur + NADPH + H+ (R10438, EC 1.8.1.18). Catalysed by CoA-dependent NAD(P)H sulfur oxidoreductase: cdr.
- Cob(I)yrinate a,c diamide <=> Adenosyl cobyrinate a,c diamide. Cob(I)yrinate a,c diamide + ATP <=> Adenosyl cobyrinate a,c diamide + Triphosphate (R05220, EC 2.5.1.17). Catalysed by cob(I)alamin adenosyltransferase: FPV09_01940; cob(I)alamin adenosyltransferase: cobO.
- 3-Methyl-2-oxobutanoic acid <=> L-Valine. L-Valine + Pyruvate <=> 3-Methyl-2-oxobutanoic acid + L-Alanine (R01215, EC 2.6.1.66). Catalysed by alanine-synthesizing transaminase: FPV09_05240.
- 2-Oxobutanoate <=> Propanoyl-CoA. 2 Oxidized ferredoxin + 2-Oxobutanoate + CoA <=> 2 Reduced ferredoxin + Propanoyl-CoA + CO2 + 2 H+ (R01199, EC 1.2.7.1). Catalysed by pyruvate ferredoxin oxidoreductase alpha subunit: porA; pyruvate ferredoxin oxidoreductase beta subunit: FPV09_09730; pyruvate ferredoxin oxidoreductase delta subunit: FPV09_09740; 2-oxoisovalerate/pyruvate ferredoxin oxidoreductase gamma subunit: FPV09_09760.
- (S)-3-Methyl-2-oxopentanoic acid <=> (S)-2-Methylbutanoyl-CoA. (S)-3-Methyl-2-oxopentanoic acid + CoA + 2 Oxidized ferredoxin <=> (S)-2-Methylbutanoyl-CoA + CO2 + 2 Reduced ferredoxin + H+ (R08567, EC 1.2.7.7). Catalysed by 2-oxoisovalerate ferredoxin oxidoreductase alpha subunit: porA (FPV09_09750); 2-oxoisovalerate ferredoxin oxidoreductase beta subunit: FPV09_09745; 2-oxoisovalerate ferredoxin oxidoreductase delta subunit: FPV09_09755; 2-oxoisovalerate/pyruvate ferredoxin oxidoreductase gamma subunit: FPV09_09760.
- D-Fructose 1-phosphate <=> Glycerone phosphate. D-Fructose 1-phosphate <=> Glycerone phosphate + D-Glyceraldehyde (R02568, EC 4.1.2.13). Catalysed by fructose 1,6-bisphosphate aldolase/phosphatase: FPV09_09540; fructose-bisphosphate aldolase, class I: FPV09_02820.
- beta-D-Glucose <=> beta-D-Glucose 6-phosphate. beta-D-Glucose + ADP <=> beta-D-Glucose 6-phosphate + AMP (R09086, EC 2.7.1.147). Catalysed by ADP-dependent phosphofructokinase/glucokinase: pfkC, FPV09_05320.
- CTP <=> CMP. CTP + H2O <=> CMP + Diphosphate (R00515, EC 3.6.1.-). Catalysed by nucleoside triphosphate pyrophosphatase: maf (FPV09_00470).
- CMP <=> Cytidine. CMP + H2O <=> Cytidine + Orthophosphate (R00511, EC 3.1.3.5). Catalysed by 5'/3'-nucleotidase: surE.
- CMP <=> Cytidine. ATP + Cytidine <=> ADP + CMP (R00513, EC 2.7.1.213). Catalysed by cytidine kinase: FPV09_09135.
- CDP <=> CMP. ATP + CMP <=> ADP + CDP (R00512, EC 2.7.4.25). Catalysed by CMP/dCMP kinase: FPV09_06355.
- dCTP <=> dUTP. dCTP + H2O <=> dUTP + Ammonia (R02325, EC 3.5.4.13). Catalysed by dCTP deaminase: FPV09_04795.
- dUDP <=> dUMP. ATP + dUMP <=> ADP + dUDP (R02098, EC 2.7.4.9). Catalysed by dTMP kinase: FPV09_04850.
- dUMP <=> dCMP. dCMP + H2O <=> dUMP + Ammonia (R01663, EC 3.5.4.12). Catalysed by dCMP deaminase: FPV09_10375.
- dUTP <=> UTP. UTP + Formate <=> dUTP + CO2 + H2O (R11635, EC 1.1.98.6). Catalysed by ribonucleoside-triphosphate reductase (formate): FPV09_07345.
- CTP <=> dCTP. CTP + Formate <=> dCTP + CO2 + H2O (R11636, EC 1.1.98.6). Catalysed by ribonucleoside-triphosphate reductase (formate): FPV09_07345.
- Glutaconyl-1-CoA <=> Crotonoyl-CoA. Glutaconyl-1-CoA <=> Crotonoyl-CoA + CO2 (R03028, EC 1.3.8.6, 7.2.4.5). Catalysed by carboxybiotin decarboxylase: FPV09_06655.
- L-Serine <=> L-Cysteine. L-Serine + Hydrogen sulfide <=> L-Cysteine + H2O (R00891, EC 4.2.1.22). Catalysed by cystathionine beta-synthase: FPV09_02430.
- L-Serine <=> 5,10-Methylenetetrahydromethanopterin. L-Serine + 5,6,7,8-Tetrahydromethanopterin <=> 5,10-Methylenetetrahydromethanopterin + Glycine + H2O (R09099, EC 2.1.2.1). Catalysed by glycine hydroxymethyltransferase: FPV09_02280.
- Protoporphyrin <=> Magnesium protoporphyrin. ATP + Protoporphyrin + Magnesium cation + H2O <=> ADP + Orthophosphate + Magnesium protoporphyrin + 2 H+ (R03877, EC 6.6.1.1). Catalysed by magnesium chelatase subunit D: FPV09_07310.
- alpha-D-Ribose 1-phosphate <=> D-Ribose 5-phosphate (R01057, EC 5.4.2.2, 5.4.2.7). Catalysed by phosphomannomutase / phosphoglucomutase: glmM; phosphopentomutase: glmM (FPV09_07890).
- UMP <=> UTP. UTP + H2O <=> UMP + Diphosphate (R00662, EC 3.6.1.-). Catalysed by nucleoside triphosphate pyrophosphatase: maf.
- UMP <=> Uridine. UMP + H2O <=> Uridine + Orthophosphate (R00963, EC 3.1.3.5). Catalysed by 5'/3'-nucleotidase: surE.
- UMP <=> Uracil. UMP + Diphosphate <=> Uracil + 5-Phospho-alpha-D-ribose 1-diphosphate (R00966, EC 2.4.2.9). Catalysed by uracil phosphoribosyltransferase: upp (FPV09_05530).
- Riboflavin <=> FMN. CTP + Riboflavin <=> CDP + FMN (R08574, EC 2.7.1.161). Catalysed by riboflavin kinase, archaea type: FPV09_03210.
- Thiamin diphosphate <=> Thiamin monophosphate. Thiamin diphosphate + H2O <=> Thiamin monophosphate + Orthophosphate (R00615, EC 3.6.1.15). Catalysed by nucleoside-triphosphatase: FPV09_00605.
- Thiamin diphosphate <=> Thiamin triphosphate. Thiamin diphosphate + ADP <=> Thiamin triphosphate + AMP (R11319, EC 2.7.4.3). Catalysed by adenylate kinase: FPV09_01080, FPV09_05815, FPV09_06370.
- Inositol 1-phosphate <=> myo-Inositol. Inositol 1-phosphate + H2O <=> myo-Inositol + Orthophosphate (R01185, EC 3.1.3.25). Catalysed by myo-inositol-1(or 4)-monophosphatase: FPV09_01810.
- L-Aspartate 4-semialdehyde <=> L-Homocysteine. Hydrogen sulfide + L-Aspartate 4-semialdehyde + 2 Reduced ferredoxin + 2 H+ <=> L-Homocysteine + H2O + 2 Oxidized ferredoxin (R12505, EC 2.8.1.16). Catalysed by L-aspartate semialdehyde sulfurtransferase ferredoxin: FPV09_04695.
- Cellobiose <=> D-Glucose. Cellobiose + H2O <=> 2 D-Glucose (R00306, EC 3.2.1.21). Catalysed by beta-glucosidase: FPV09_10735.
- Cellodextrin <=> Cellobiose. Cellodextrin + (n-2) H2O <=> (n-2) D-Glucose + Cellobiose (R02887, EC 3.2.1.21). Catalysed by beta-glucosidase: FPV09_10735.
- beta-D-Glucoside <=> D-Glucose. beta-D-Glucoside + H2O <=> D-Glucose + ROH (R03527, EC 3.2.1.21). Catalysed by beta-glucosidase: FPV09_10735.
- Adenosyl cobyrinate hexaamide <=> Adenosyl cobinamide. Adenosyl cobyrinate hexaamide + (R)-1-Aminopropan-2-ol <=> Adenosyl cobinamide + H2O (R05226, EC 3.5.1.90). Catalysed by adenosylcobinamide hydrolase: FPV09_01550.
- Nicotinate D-ribonucleotide <=> Nicotinate. Nicotinate D-ribonucleotide + Diphosphate + ADP + Orthophosphate <=> Nicotinate + 5-Phospho-alpha-D-ribose 1-diphosphate + ATP + H2O + H+ (R01724, EC 6.3.4.21). Catalysed by nicotinate phosphoribosyltransferase: FPV09_10435.
- Nicotinate <=> Nicotinamide. Nicotinamide + H2O <=> Nicotinate + Ammonia (R01268, EC 3.5.1.19). Catalysed by nicotinamidase/pyrazinamidase: FPV09_06785.
- Nicotinate D-ribonucleotide <=> Nicotinate D-ribonucleoside. Nicotinate D-ribonucleotide + H2O <=> Nicotinate D-ribonucleoside + Orthophosphate (R03346, EC 3.1.3.5). Catalysed by 5'/3'-nucleotidase: surE.
- NAD+ <=> NADP+. ATP + NAD+ <=> ADP + NADP+ (R00104, EC 2.7.1.23). Catalysed by NAD+ kinase: FPV09_08840.
- NAD+ <=> Nicotinamide. NAD+ + Histone N6-acetyl-L-lysine + H2O <=> Nicotinamide + Histone-L-lysine + O-Acetyl-ADP-ribose + H+ (R10633, EC 2.3.1.286). Catalysed by NAD-dependent protein deacetylase/lipoamidase: FPV09_02270.
- NAD+ <=> Nicotinamide. NAD+ + Protein N6-acetyl-L-lysine + H2O <=> Nicotinamide + Protein lysine + O-Acetyl-ADP-ribose + H+ (R10634, EC 2.3.1.286). Catalysed by NAD-dependent protein deacetylase/lipoamidase: FPV09_02270.
- dGDP <=> dGTP. dGTP + Pyruvate <=> dGDP + Phosphoenolpyruvate (R01858, EC 2.7.1.40). Catalysed by pyruvate kinase: pyk.
- dCDP <=> dCMP. ATP + dCMP <=> ADP + dCDP (R01665, EC 2.7.4.25). Catalysed by CMP/dCMP kinase: FPV09_06355.
- 4-Methyl-2-oxopentanoate <=> 3-Methylbutanoyl-CoA. 4-Methyl-2-oxopentanoate + CoA + 2 Oxidized ferredoxin <=> 3-Methylbutanoyl-CoA + CO2 + 2 Reduced ferredoxin + H+ (R08566, EC 1.2.7.7). Catalysed by 2-oxoisovalerate ferredoxin oxidoreductase alpha subunit: porA; 2-oxoisovalerate ferredoxin oxidoreductase beta subunit: FPV09_09745; 2-oxoisovalerate ferredoxin oxidoreductase delta subunit: FPV09_09755; 2-oxoisovalerate/pyruvate ferredoxin oxidoreductase gamma subunit: FPV09_09760.
- Formate <=> CO2. Formate + NAD+ <=> H+ + CO2 + NADH (R00519, EC 1.17.1.9). Catalysed by formate dehydrogenase iron-sulfur subunit: FPV09_03355.
- Formate <=> CO2. Formate + Coenzyme F420 <=> CO2 + Reduced coenzyme F420 (R10797, EC 1.17.98.3). Catalysed by formate dehydrogenase (coenzyme F420) alpha subunit: FPV09_03360, FPV09_07205.
- Indole <=> L-Tryptophan. L-Serine + Indole <=> L-Tryptophan + H2O (R00674, EC 4.2.1.20). Catalysed by tryptophan synthase beta chain: FPV09_05880.
- O-Phospho-L-serine <=> L-Serine. ADP + L-Serine <=> AMP + O-Phospho-L-serine (R12342, EC 2.7.1.226). Catalysed by L-serine kinase (ADP): FPV09_01850.
- Thymidine <=> dTMP. ATP + Thymidine <=> ADP + dTMP (R01567, EC 2.7.1.21). Catalysed by thymidine kinase: FPV09_11335.
- dTTP <=> dTMP. dTTP + H2O <=> dTMP + Diphosphate (R11323, EC 3.6.1.-). Catalysed by nucleoside triphosphate pyrophosphatase: maf.
- Thymidine <=> dTMP. dTMP + H2O <=> Thymidine + Orthophosphate (R01569, EC 3.1.3.5). Catalysed by 5'/3'-nucleotidase: surE.
- Biotin <=> Biotinyl-5'-AMP. ATP + Biotin <=> Diphosphate + Biotinyl-5'-AMP (R01074, EC 6.3.4.15). Catalysed by BirA family transcriptional regulator, biotin operon repressor / biotin---[acetyl-CoA-carboxylase] ligase: FPV09_01295, FPV09_02815.
- Biotinyl-5'-AMP <=> Holo-[carboxylase]. Biotinyl-5'-AMP + Apo-[carboxylase] <=> AMP + Holo-[carboxylase] (R05145, EC 6.3.4.15). Catalysed by BirA family transcriptional regulator, biotin operon repressor / biotin---[acetyl-CoA-carboxylase] ligase: FPV09_01295, FPV09_02815.
- Starch <=> Dextrin. Starch <=> Dextrin + Maltose (R02112, EC 3.2.1.1, 3.2.1.133). Catalysed by alpha-amylase: FPV09_08980; cyclomaltodextrinase / maltogenic alpha-amylase / neopullulanase: FPV09_07855.
- Starch <=> Cyclomaltodextrin (R11260, EC 2.4.1.19). Catalysed by cyclomaltodextrin glucanotransferase: FPV09_09900.
- Cyclomaltodextrin <=> Maltodextrin. Cyclomaltodextrin + H2O <=> Maltodextrin (R03122, EC 3.2.1.54). Catalysed by cyclomaltodextrinase / maltogenic alpha-amylase / neopullulanase: FPV09_07855.
- Maltodextrin <=> Maltose. Maltodextrin + H2O <=> Maltose (R11262, EC 3.2.1.1, 3.2.1.133). Catalysed by alpha-amylase: FPV09_08980; cyclomaltodextrinase / maltogenic alpha-amylase / neopullulanase: FPV09_07855.
- Maltose <=> D-Glucose. Amylose + n D-Glucose <=> n Maltose (R05196, EC 2.4.1.25). Catalysed by 4-alpha-glucanotransferase: FPV09_09315.
- S-Adenosyl-L-homocysteine <=> S-Inosyl-L-homocysteine. S-Adenosyl-L-homocysteine + H2O <=> S-Inosyl-L-homocysteine + Ammonia (R00193, EC 3.5.4.28). Catalysed by 5-methylthioadenosine/S-adenosylhomocysteine deaminase: FPV09_01195, FPV09_08940.
- Naringenin <=> Naringenin 7-O-beta-D-glucoside. Naringenin 7-O-beta-D-glucoside + H2O <=> Naringenin + beta-D-Glucose (R13081, EC 3.2.1.21). Catalysed by beta-glucosidase: FPV09_10735.
- (S)-4-Hydroxymandelonitrile <=> Dhurrin. Dhurrin + H2O <=> (S)-4-Hydroxymandelonitrile + beta-D-Glucose (R10035, EC 3.2.1.21). Catalysed by beta-glucosidase: FPV09_10735.
- Reduced FMN <=> Prenylated FMNH2. Dimethylallyl phosphate + Reduced FMN <=> Prenylated FMNH2 + Orthophosphate (R11225, EC 2.5.1.129). Catalysed by flavin prenyltransferase: FPV09_02090.
- Molybdoenzyme molybdenum cofactor <=> Guanylyl molybdenum cofactor. Molybdoenzyme molybdenum cofactor + GTP <=> Guanylyl molybdenum cofactor + Diphosphate (R11581, EC 2.7.7.77). Catalysed by molybdenum cofactor guanylyltransferase: mobA (FPV09_09725).
- 5-Oxoproline <=> L-Glutamate. ATP + 5-Oxoproline + 2 H2O <=> ADP + Orthophosphate + L-Glutamate (R00251, EC 3.5.2.9). Catalysed by 5-oxoprolinase (ATP-hydrolysing) subunit A: FPV09_01780.
- Propanoate <=> Propanoyl-CoA. ATP + Propanoate + CoA <=> ADP + Orthophosphate + Propanoyl-CoA (R00920, EC 6.2.1.13). Catalysed by acetate---CoA ligase (ADP-forming) subunit alpha: FPV09_00395, FPV09_09000, FPV09_10925, FPV09_11750; acetate---CoA ligase (ADP-forming) subunit beta: FPV09_00390, FPV09_04625.
- myo-Inositol 4-phosphate <=> myo-Inositol. myo-Inositol 4-phosphate + H2O <=> myo-Inositol + Orthophosphate (R01186, EC 3.1.3.25). Catalysed by myo-inositol-1(or 4)-monophosphatase: FPV09_01810.
- N1-(3-Aminopropyl)agmatine <=> Spermidine. N1-(3-Aminopropyl)agmatine + H2O <=> Spermidine + Urea (R10347, EC 3.5.3.24). Catalysed by N1-aminopropylagmatine ureohydrolase: speB.
- Creatinine <=> Creatine. Creatinine + H2O <=> Creatine (R01884, EC 3.5.2.10). Catalysed by creatinine amidohydrolase: FPV09_10965.
- L-Glutamate 5-semialdehyde <=> L-Glutamate. L-Glutamate 5-semialdehyde + NAD+ + H2O <=> L-Glutamate + NADH + H+ (R00245, EC 1.2.1.88). Catalysed by 1-pyrroline-5-carboxylate dehydrogenase: pruA.
- sn-Glycerol 3-phosphate <=> Glycerol. ATP + Glycerol <=> ADP + sn-Glycerol 3-phosphate (R00847, EC 2.7.1.30). Catalysed by glycerol kinase: glpK (FPV09_04895).
- sn-Glycerol 3-phosphate <=> Glycerone phosphate. sn-Glycerol 3-phosphate + FAD <=> Glycerone phosphate + FADH2 (R00848, EC 1.1.5.3). Catalysed by glycerol-3-phosphate dehydrogenase: FPV09_04900.
- [Glycine cleavage system H]-N6-octanoyl-L-lysine <=> Dihydrolipoylprotein (R12691). Catalysed by lipoyl synthase: FPV09_08745; lipoyl synthase: FPV09_10325.
- D-Glucose 6-phosphate <=> D-Fructose 6-phosphate (R00771, EC 5.3.1.9). Catalysed by glucose-6-phosphate isomerase, archaeal: FPV09_05325.
- D-Glucose 6-phosphate <=> 1D-myo-Inositol 3-phosphate (R07324, EC 5.5.1.4). Catalysed by myo-inositol-1-phosphate synthase: FPV09_11255.
- L-Fuculose 1-phosphate <=> Glycerone phosphate. L-Fuculose 1-phosphate <=> Glycerone phosphate + (S)-Lactaldehyde (R02262, EC 4.1.2.17). Catalysed by L-fuculose-phosphate aldolase: FPV09_09420.
- L-Asparagine <=> L-Aspartate. L-Asparagine + H2O <=> L-Aspartate + Ammonia (R00485, EC 3.5.1.1). Catalysed by L-asparaginase / beta-aspartyl-peptidase: FPV09_10315.
- L-Asparagine <=> L-Aspartate. ATP + L-Aspartate + L-Glutamine + H2O <=> AMP + Diphosphate + L-Asparagine + L-Glutamate (R00578, EC 6.3.5.4). Catalysed by asparagine synthase (glutamine-hydrolysing): asnB (FPV09_11670).
- ITP <=> IMP. ITP + H2O <=> IMP + Diphosphate (R00720, EC 3.6.1.66). Catalysed by XTP/dITP diphosphohydrolase: FPV09_08755.
- ITP <=> IDP. ATP + IDP <=> ADP + ITP (R00722, EC 2.7.4.6). Catalysed by nucleoside-diphosphate kinase: FPV09_01145.
- Dolichyl phosphate D-mannose <=> GDP-mannose + Dolichyl phosphate. GDP-mannose + Dolichyl phosphate <=> GDP + Dolichyl phosphate D-mannose (R01009, EC 2.4.1.83). Catalysed by dolichol-phosphate mannosyltransferase: FPV09_05780.
- Cob(I)alamin <=> Cobamide coenzyme. ATP + Cob(I)alamin <=> Triphosphate + Cobamide coenzyme (R01492, EC 2.5.1.17). Catalysed by cob(I)alamin adenosyltransferase: FPV09_01940; cob(I)alamin adenosyltransferase: cobO.
- Deoxycytidine <=> dCMP. dCMP + H2O <=> Deoxycytidine + Orthophosphate (R01664, EC 3.1.3.5). Catalysed by 5'/3'-nucleotidase: surE.
- (R)-S-Lactoylglutathione <=> (R)-Lactate. (R)-S-Lactoylglutathione + H2O <=> Glutathione + (R)-Lactate (R01736, EC 3.1.2.6). Catalysed by hydroxyacylglutathione hydrolase: FPV09_00540.
- Nicotinamide-beta-riboside <=> Nicotinamide D-ribonucleotide. Nicotinamide D-ribonucleotide + H2O <=> Nicotinamide-beta-riboside + Orthophosphate (R02323, EC 3.1.3.5). Catalysed by 5'/3'-nucleotidase: surE.
- Nicotinamide D-ribonucleotide <=> NAD+. ATP + Nicotinamide D-ribonucleotide <=> Diphosphate + NAD+ (R00137, EC 2.7.7.1). Catalysed by nicotinamide-nucleotide adenylyltransferase: FPV09_00185.
- Deoxyuridine <=> dUMP. ATP + Deoxyuridine <=> ADP + dUMP (R02099, EC 2.7.1.21). Catalysed by thymidine kinase: FPV09_11335.
- Deoxyuridine <=> dUMP. dUMP + H2O <=> Deoxyuridine + Orthophosphate (R02102, EC 3.1.3.5). Catalysed by 5'/3'-nucleotidase: surE.
- Deoxyuridine <=> Uracil. Deoxyuridine + Orthophosphate <=> Uracil + 2-Deoxy-D-ribose 1-phosphate (R02484, EC 2.4.2.3). Catalysed by uridine phosphorylase: udp.
- beta-D-Fructose 6-phosphate <=> alpha-D-Glucose 6-phosphate. alpha-D-Glucose 6-phosphate <=> beta-D-Fructose 6-phosphate (R02740, EC 5.3.1.9). Catalysed by glucose-6-phosphate isomerase, archaeal: FPV09_05325.
- 2-Deoxy-D-ribose 1-phosphate <=> 2-Deoxy-D-ribose 5-phosphate (R02749, EC 5.4.2.7). Catalysed by phosphopentomutase: glmM.
- 2-Deoxy-D-ribose 5-phosphate <=> D-Glyceraldehyde 3-phosphate. 2-Deoxy-D-ribose 5-phosphate <=> D-Glyceraldehyde 3-phosphate + Acetaldehyde (R01066, EC 4.1.2.4). Catalysed by deoxyribose-phosphate aldolase: deoC (FPV09_08720).
- 3-Oxoacyl-[acyl-carrier protein] <=> (3R)-3-Hydroxyacyl-[acyl-carrier protein]. (3R)-3-Hydroxyacyl-[acyl-carrier protein] + NADP+ <=> 3-Oxoacyl-[acyl-carrier protein] + NADPH + H+ (R02767, EC 1.1.1.100). Catalysed by 3-oxoacyl-[acyl-carrier protein] reductase: FPV09_01480.
- XTP <=> Xanthosine 5'-phosphate. XTP + H2O <=> Xanthosine 5'-phosphate + Diphosphate (R02720, EC 3.6.1.66). Catalysed by XTP/dITP diphosphohydrolase: FPV09_08755.
- Reduced coenzyme F420 <=> Coenzyme F420. Coenzyme F420 + Hydrogen <=> Reduced coenzyme F420 (R03025, EC 1.12.98.1). Catalysed by coenzyme F420 hydrogenase subunit alpha: FPV09_03260; coenzyme F420 hydrogenase subunit beta: FPV09_03250; coenzyme F420 hydrogenase subunit gamma: FPV09_03255.
- 3'-AMP <=> Adenosine. 3'-AMP + H2O <=> Adenosine + Orthophosphate (R01562, EC 3.1.3.6). Catalysed by 5'/3'-nucleotidase: surE.
- 3'-UMP <=> Uridine. 3'-UMP + H2O <=> Uridine + Orthophosphate (R01877, EC 3.1.3.6). Catalysed by 5'/3'-nucleotidase: surE.
- Carbamate <=> Carbamoyl phosphate. ATP + Carbamate <=> ADP + Carbamoyl phosphate (R01395, EC 2.7.2.2). Catalysed by carbamate kinase: arcC.
- L-Selenocysteine <=> L-Alanine + Hydrogen selenide. L-Selenocysteine + Reduced acceptor <=> Hydrogen selenide + L-Alanine + Acceptor (R03599, EC 4.4.1.16). Catalysed by cysteine desulfurase / selenocysteine lyase: FPV09_05410.
- Glutaminyl-tRNA <=> L-Glutamyl-tRNA(Gln). Glutaminyl-tRNA + L-Glutamate + Orthophosphate + ADP <=> L-Glutamyl-tRNA(Gln) + L-Glutamine + ATP + H2O (R03905, EC 6.3.5.7). Catalysed by glutamyl-tRNA(Gln) amidotransferase subunit E: gatE (FPV09_04145); glutamyl-tRNA(Gln) amidotransferase subunit D: gatD (FPV09_04140).
- 3'-CMP <=> Cytidine. 3'-CMP + H2O <=> Cytidine + Orthophosphate (R02370, EC 3.1.3.6). Catalysed by 5'/3'-nucleotidase: surE.
- Se-Methyl-L-selenocysteine <=> Methaneselenol. Se-Methyl-L-selenocysteine + H2O <=> Pyruvate + Ammonia + Methaneselenol (R09366, EC 4.4.1.1). Catalysed by cystathionine gamma-lyase: FPV09_02435.
- L-Selenomethionine <=> Methaneselenol. L-Selenomethionine + H2O <=> Methaneselenol + Ammonia + 2-Oxobutanoate (R04770, EC 4.4.1.1). Catalysed by cystathionine gamma-lyase: FPV09_02435.
- L-Selenomethionine <=> Selenomethionyl-tRNA(Met). ATP + L-Selenomethionine + tRNA(Met) <=> AMP + Diphosphate + Selenomethionyl-tRNA(Met) (R04773, EC 6.1.1.10). Catalysed by methionyl-tRNA synthetase: metG (FPV09_03095).
- Guanosine 3'-phosphate <=> Guanosine. Guanosine 3'-phosphate + H2O <=> Guanosine + Orthophosphate (R02148, EC 3.1.3.6). Catalysed by 5'/3'-nucleotidase: surE.
- Chloroacetic acid <=> Glycolate. Chloroacetic acid + H2O <=> Glycolate + Hydrochloric acid (R05287, EC 3.8.1.2). Catalysed by 2-haloacid dehalogenase: FPV09_00215.
- (R)-Lipoate <=> Lipoyl-AMP. ATP + (R)-Lipoate <=> Diphosphate + Lipoyl-AMP (R07770, EC 6.3.1.20). Catalysed by lipoate---protein ligase: FPV09_07990, FPV09_09365.
- Linamarin <=> Acetone cyanohydrin. Linamarin + H2O <=> Acetone cyanohydrin + beta-D-Glucose (R10040, EC 3.2.1.21). Catalysed by beta-glucosidase: FPV09_10735.
- (R)-Lipoate <=> Enzyme N6-(lipoyl)lysine. ATP + (R)-Lipoate + [Lipoyl-carrier protein]-L-lysine <=> Protein N6-(lipoyl)lysine + AMP + Diphosphate (R11143, EC 6.3.1.20). Catalysed by lipoate---protein ligase: FPV09_07990, FPV09_09365.
- (R)-Lipoate <=> Lipoylprotein. ATP + (R)-Lipoate + Glycine cleavage system H <=> Lipoylprotein + AMP + Diphosphate (R12433, EC 6.3.1.20). Catalysed by lipoate---protein ligase: FPV09_07990, FPV09_09365.
- Dihydrolipoate <=> Dihydrolipoyl-AMP. ATP + Dihydrolipoate <=> Dihydrolipoyl-AMP + Diphosphate (R12434). Catalysed by lipoate---protein ligase: FPV09_07990, FPV09_09365.
- Daidzin <=> Daidzein. Daidzin + H2O <=> Daidzein + beta-D-Glucose (R13051, EC 3.2.1.21). Catalysed by beta-glucosidase: FPV09_10735.

## Other genes on the map
- FPV09_08190: V-type ATP synthase subunit H [K02107]
- FPV09_08160: ATP synthase subunit A [K02117; EC 7.1.2.2, 7.2.2.1]
- FPV09_08155: ATP synthase subunit B [K02118]
- FPV09_08170: V-type ATP synthase subunit C [K02119]
- FPV09_08150: V-type ATP synthase subunit D [K02120]
- FPV09_08175: V-type ATP synthase subunit E [K02121]
- FPV09_08165: V-type ATP synthase subunit F [K02122]
- FPV09_08185: V-type ATP synthase subunit I [K02123]
- FPV09_08180: V-type ATP synthase subunit K [K02124]

## Modules complete in this genome
- C10-C20 isoprenoid biosynthesis, bacteria (M00364)
- C10-C20 isoprenoid biosynthesis, archaea (M00365)
- Adenine ribonucleotide biosynthesis, IMP => ADP,ATP (M00049)
- Pyrimidine ribonucleotide biosynthesis, UMP => UDP/UTP,CDP/CTP (M00052)
- Polyamine biosynthesis, arginine => agmatine => putrescine => spermidine (M00133)
- Cysteine biosynthesis, homocysteine + serine => cysteine (M00338)
- Glycolysis, core module involving three-carbon compounds (M00002)
- Gluconeogenesis, oxaloacetate => fructose-6P (M00003)
- PRPP biosynthesis, ribose-5P => PRPP (M00005)
- Glycolysis (Embden-Meyerhof pathway), glucose => pyruvate (M00001)
- V/A-type ATPase, prokaryotes (M00159)
- Pentose phosphate pathway, archaea, fructose-6P => ribose-5P (M00580)
- Pyruvate oxidation, pyruvate => acetyl-CoA (M00307)
- C5 isoprenoid biosynthesis, mevalonate pathway, archaea (M00849)
- dTDP-L-Rha biosynthesis, Glc-1P => dTDP-L-Rha (M00793)
- Molybdenum cofactor biosynthesis, GTP => molybdenum cofactor (M00880)
- Coenzyme A biosynthesis, archaea, 2-oxoisovalerate => 4-phosphopantoate => CoA (M00914)
- Pentose bisphosphate pathway (nucleoside degradation), archaea, nucleoside/NMP => 3-PGA/glycerone phosphate (M00968)
- UDP-GlcNAc biosynthesis, prokaryotes, Fru-6P => UDP-GlcNAc (M00909)
- Pyridoxal phosphate biosynthesis, R5P + glyceraldehyde-3P + glutamine => pyridoxal-P (M00916)
- Thiamine biosynthesis, archaea, AIR (+ NAD+) => TMP/TPP (M00896)
- Thiamine salvage pathway, HMP/HET => TMP (M00899)
- UDP-ManNAcA biosynthesis, UDP-GlcNAc => UDP-ManNAcA (M01014)
- GDP-Man biosynthesis, Fru-6P => GDP-Man (M01000)
- Sulfur reduction, sulfur => sulfide (M00986)

## Related pathways
- Glycolysis / Gluconeogenesis; Citrate cycle (TCA cycle); Pentose phosphate pathway; Fructose and mannose metabolism; Galactose metabolism; Fatty acid biosynthesis; Fatty acid degradation; Oxidative phosphorylation; Arginine biosynthesis; Purine metabolism; Pyrimidine metabolism; Alanine, aspartate and glutamate metabolism; Glycine, serine and threonine metabolism; Monobactam biosynthesis; Cysteine and methionine metabolism; Valine, leucine and isoleucine degradation; Valine, leucine and isoleucine biosynthesis; Lysine biosynthesis; Arginine and proline metabolism; Histidine metabolism; Tyrosine metabolism; Phenylalanine metabolism; Benzoate degradation; Phenylalanine, tyrosine and tryptophan biosynthesis; Novobiocin biosynthesis; beta-Alanine metabolism; Selenocompound metabolism; Cyanoamino acid metabolism; D-Amino acid metabolism; Glutathione metabolism; Starch and sucrose metabolism; Amino sugar and nucleotide sugar metabolism; Streptomycin biosynthesis; Polyketide sugar unit biosynthesis; Acarbose and validamycin biosynthesis; Teichoic acid biosynthesis; Glycerolipid metabolism; Inositol phosphate metabolism; Glycerophospholipid metabolism; Pyruvate metabolism; Aminobenzoate degradation; Glyoxylate and dicarboxylate metabolism; Propanoate metabolism; Butanoate metabolism; One carbon pool by folate; Methane metabolism; Carbon fixation by Calvin cycle; Other carbon fixation pathways; Thiamine metabolism; Riboflavin metabolism; Vitamin B6 metabolism; Nicotinate and nicotinamide metabolism; Pantothenate and CoA biosynthesis; Biotin metabolism; Lipoic acid metabolism; Folate biosynthesis; Porphyrin metabolism; Terpenoid backbone biosynthesis; Nitrogen metabolism; Sulfur metabolism; Degradation of flavonoids; Biosynthesis of various plant secondary metabolites
